2702.506 (emmamglass/bacterialvaginosis_interactions): Citrate cycle (TCA cycle)
Organism: Gardnerella vaginalis
3 reactions and 3 genes.
The model file names no subsystems; reactions are grouped by the subsystem or pathway that their identifiers have in BiGG, VMH, KEGG or MetaCyc, so a group may be only a fragment of its pathway.
The model names genes by KEGG entries, such as ccv:CCV52592_0433. These are probably homologs, not this organism's own genes.

1. Fumarate Hydratase (rxn33856_c), EC 4.2.1.2
   L-Malate ⇌ Fumarate + H2O  (cytosol)
   Genes: ccv:CCV52592_0433

2. Complex_II (rxn30643_c), EC 1.3.5.1
   Q + Succinate ⇌ QH2 + Fumarate  (cytosol)
   Genes: gvh:HMPREF9231_0611 or gvg:HMPREF0421_20564

3. Acetyl-Coa:Oxaloacetate C-Acetyltransferase [(Pro-S)-Carboxymethyl-Forming, Adp-Phosphorylating] (rxn00257_c), EC 2.3.3.8
   ATP + CoA + Citrate ⇌ ADP + Phosphate + Acetyl-CoA + Oxaloacetate  (cytosol)